One subsystem of RPal_CGA009_base (Unsaif/metabolic_modelling_advancements), a genome-scale metabolic model of an organism or community that the file does not name: 13 reactions and 19 genes.
The model file names no subsystems; reactions are grouped by the subsystem or pathway that their identifiers have in BiGG, VMH, KEGG or MetaCyc, so a group may be only a fragment of its pathway.

1. Aspartate kinase, EC 2.7.2.4
   L-Aspartate + ATP <=> 4-Phospho-L-aspartate + ADP  (cytosol)
   Genes: WP_011156172.1

2. Aspartate-semialdehyde dehydrogenase, EC 1.2.1.11
   L-Aspartate 4-semialdehyde + NADP+ + Phosphate <=> 4-Phospho-L-aspartate + H+ + NADPH  (cytosol)
   Genes: WP_011155798.1

3. L-allo-threonine dehydrogenase, EC 1.1.1.381
   L-Allo-threonine + NADP+ <=> L-2-Amino-3-oxobutanoate + H+ + NADPH  (cytosol)
   Genes: WP_011155987.1

4. Homoserine dehydrogenase (NADPH), EC 1.1.1.3
   L-Homoserine + NADP+ <=> L-Aspartate 4-semialdehyde + H+ + NADPH  (cytosol)
   Genes: WP_011158054.1

5. Dihydrodipicolinate synthase
   L-Aspartate 4-semialdehyde + Pyruvate => 2,3-Dihydrodipicolinate + H+ + 2 H2O  (cytosol)
   Genes: WP_011156433.1 or WP_011158546.1 or WP_042441582.1

6. Dihydrodipicolinate reductase (NADPH), EC 1.3.1.26
   2,3-Dihydrodipicolinate + H+ + NADPH => NADP+ + 2,3,4,5-Tetrahydrodipicolinate  (cytosol)
   Genes: WP_011155907.1

7. Tetrahydrodipicolinate succinylase, EC 2.3.1.117
   H2O + Succinyl-CoA + 2,3,4,5-Tetrahydrodipicolinate => CoA + N-Succinyl-2-L-amino-6-oxoheptanedioate  (cytosol)
   Genes: WP_011156194.1

8. Succinyldiaminopimelate transaminase, EC 2.6.1.17
   2-Oxoglutarate + N-Succinyl-LL-2,6-diaminoheptanedioate <=> L-Glutamate + N-Succinyl-2-L-amino-6-oxoheptanedioate  (cytosol)
   Genes: WP_011157568.1 or WP_011160305.1 or WP_042440686.1

9. Homoserine kinase, EC 2.7.1.39
   ATP + L-Homoserine => ADP + H+ + O-Phospho-L-homoserine  (cytosol)
   Genes: WP_011159805.1

10. Threonine synthase, EC 4.2.3.1
   H2O + O-Phospho-L-homoserine => Phosphate + L-Threonine  (cytosol)
   Genes: WP_011156591.1

11. Succinyl-diaminopimelate desuccinylase, EC 3.5.1.18
   H2O + N-Succinyl-LL-2,6-diaminoheptanedioate => LL-2,6-Diaminoheptanedioate + Succinate  (cytosol)
   Genes: WP_011156192.1 or WP_011156781.1 or WP_011158579.1

12. Diaminopimelate epimerase, EC 5.1.1.7
   LL-2,6-Diaminoheptanedioate <=> Meso-2,6-Diaminoheptanedioate  (cytosol)
   Genes: WP_011155818.1

13. Diaminopimelate decarboxylase, EC 4.1.1.20
   Meso-2,6-Diaminoheptanedioate + H+ => CO2 + L-Lysine  (cytosol)
   Genes: WP_011160273.1

Subsystem: Threonine and Lysine Metabolism